One subsystem of AGORA2 Staphylococcus aureus subsp aureus TCH70, a genome-scale metabolic model of Staphylococcus aureus subsp aureus TCH70, version 2.01: 6 reactions and 4 genes.

1. (5-Glutamyl)-peptide:amino-acid 5-glutamyltransferase, EC 2.3.2.2
   L-3-Cyanoalanine + L-glutamate + H+ <-> gamma-Glutamyl-beta-cyanoalanine + H2O  (cytosol)
   Genes: HMPREF0773_RS15405
   MetaNetX MNXR74185

2. (5-Glutamyl)-peptide:amino-acid 5-glutamyltransferase, EC 2.3.2.2
   L-3-Cyanoalanine + L-glutamate + 2 H+ -> gamma-Glutamyl-3-aminopropiononitrile + CO2 + H2O  (cytosol)
   Genes: HMPREF0773_RS15405
   MetaNetX MNXR79647

3. Alanyl Aminopeptidase (Cys-Gly), EC 3.4.11.1, 3.4.11.2, 3.4.11.23, 3.4.13.-, 3.4.13.18
   L-cysteinylglycine + H2O -> L-cysteine + Glycine  (cytosol)
   Genes: HMPREF0773_RS20290 or HMPREF0773_RS25355 or HMPREF0773_RS22150
   Rhea 28786; KEGG R00899; MetaNetX MNXR95828

4. Gamma-Glutamylcysteine Synthetase, EC 6.3.2.2
   ATP + L-cysteine + L-glutamate -> ADP + gamma-L-Glutamyl-L-cysteine + H+ + phosphate  (cytosol)
   Rhea 13288; KEGG R00894; MetaNetX MNXR100074

5. Glutathione Synthetase, EC 6.3.2.3
   ATP + gamma-L-Glutamyl-L-cysteine + Glycine -> ADP + Reduced glutathione + H+ + phosphate  (cytosol)
   Rhea 13560; KEGG R00497; MetaNetX MNXR100450

6. Gamma-glutamyltransferase, EC 2.3.2.2
   L-cysteinylglycine + L-glutamate -> Reduced glutathione + H2O  (cytosol)
   Genes: HMPREF0773_RS15405
   MetaNetX MNXR31648

Genes: HMPREF0773_RS15405, HMPREF0773_RS20290, HMPREF0773_RS25355, HMPREF0773_RS22150

Subsystem: Glutathione metabolism